# Cardiolipin Biosynthesis CL(10:0/i-15:0/a-17:0/a-21:0) (SMP0181522, PW183214)

Organism: Homo sapiens
Category: Metabolic

## Description
Cardiolipin (CL) is an important component of the inner mitochondrial membrane where it constitutes about 20% of the total lipid composition. It is essential for the optimal function of numerous enzymes that are involved in mitochondrial energy metabolism (Wikipedia). Cardiolipin biosynthesis occurs mainly in the mitochondria, but there also exists an alternative synthesis route for CDP-diacylglycerol that takes place in the endoplasmic reticulum. This second route may supplement this pathway. All membrane-localized enzymes are coloured dark green in the image. First, dihydroxyacetone phosphate (or glycerone phosphate) from glycolysis is used by the cytosolic enzyme glycerol-3-phosphate dehydrogenase [NAD(+)] to synthesize sn-glycerol 3-phosphate. Second, the mitochondrial outer membrane enzyme glycerol-3-phosphate acyltransferase esterifies an acyl-group to the sn-1 position of sn-glycerol 3-phosphate to form 1-acyl-sn-glycerol 3-phosphate (lysophosphatidic acid or LPA). Third, the enzyme 1-acyl-sn-glycerol-3-phosphate acyltransferase converts LPA into phosphatidic acid (PA or 1,2-diacyl-sn-glycerol 3-phosphate) by esterifying an acyl-group to the sn-2 position of the glycerol backbone. PA is then transferred to the inner mitochondrial membrane to continue cardiolipin synthesis. Fourth, magnesium-dependent phosphatidate cytidylyltransferase catalyzes the conversion of PA into CDP-diacylglycerol. Fifth, CDP-diacylglycerol--glycerol-3-phosphate 3-phosphatidyltransferase synthesizes phosphatidylglycerophosphate (PGP). Sixth, phosphatidylglycerophosphatase and protein-tyrosine phosphatase dephosphorylates PGP to form phosphatidylglycerol (PG). Last, cardiolipin synthase catalyzes the synthesis of cardiolipin by transferring a phosphatidyl group from a second CDP-diacylglycerol to PG. It requires a divalent metal cation cofactor.

## Proteins
Glycerol-3-phosphate dehydrogenase [NAD(+)], cytoplasmic (GPD1, P21695); 1-Acyl-sn-glycerol-3-phosphate acyltransferase epsilon (AGPAT5, Q9NUQ2); Phosphatidate cytidylyltransferase 2 (CDS2, O95674); CDP-diacylglycerol--glycerol-3-phosphate 3-phosphatidyltransferase, mitochondrial (PGS1, Q32NB8); Phosphatidylglycerophosphatase and protein-tyrosine phosphatase 1 (PTPMT1, Q8WUK0); Cardiolipin synthase (CRLS1, Q9UJA2); Glycerol-3-phosphate acyltransferase

## Genes in the diagram
GPAM

## Metabolites
CDP-DG(a-17:0/a-21:0); Coenzyme A; Cytidine monophosphate; Cytidine triphosphate; Decanoyl-CoA; Dihydroxyacetone phosphate; Glycerol 3-phosphate; Hydrogen Ion; Isopentadecanoyl-CoA; LysoPA(10:0/0:0); NAD; NADH; PA(10:0/i-15:0); PG(16:0/16:0); Phosphate; Pyrophosphate; Water

## Reactions among these elements
1. Dihydroxyacetone phosphate + NADH => Glycerol 3-phosphate + NAD; catalyst: Glycerol-3-phosphate dehydrogenase [NAD(+)], cytoplasmic (GPD1)
2. Decanoyl-CoA + Glycerol 3-phosphate => Coenzyme A + LysoPA(10:0/0:0); catalyst: Glycerol-3-phosphate acyltransferase (GPAM), glycerol-3-phosphate acyltransferase
3. LysoPA(10:0/0:0) + Isopentadecanoyl-CoA => Coenzyme A + PA(10:0/i-15:0); catalyst: 1-Acyl-sn-glycerol-3-phosphate acyltransferase epsilon

## References
PMID 16678169, PMID 21173190, PMID 22409430, PMID 18238778, PMID 16460752, PMID 24549054, PMID 7772607, PMID 14702039, PMID 17974005